One subsystem of Model Exported from COBRA Toolbox (hongzhonglu/yeast_GEM_multi_omics_analysis), a genome-scale metabolic model of Saccharomyces cerevisiae S288C: 14 reactions and 12 genes.

reaction | equation | compartment | EC | gene rule | PMID
5'-nucleotidase (CMP) | CMP + H2O -> cytidine + phosphate | cytoplasm | - | PHM8 [YER037W] or SDT1 [YGL224C] | -
5'-nucleotidase (UMP) | H2O + UMP -> phosphate + uridine | cytoplasm | - | PHM8 [YER037W] or SDT1 [YGL224C] | -
NAD kinase | ATP + NAD -> ADP + H+ + NADP(+) | cytoplasm | - | YEF1 [YEL041W] or UTR1 [YJR049C] or POS5 [YPL188W] | -
NAD synthase | ATP + deamido-NAD(+) + H2O + L-glutamine <-> AMP + diphosphate + H+ + L-glutamate + NAD | cytoplasm | - | QNS1 [YHR074W] | -
NADH kinase | ATP + NADH -> ADP + H+ + NADPH | cytoplasm | - | YEF1 [YEL041W] or UTR1 [YJR049C] | -
NADH kinase mitochondrial | ATP + NADH -> ADP + H+ + NADPH | cytoplasm | - | YEF1 [YEL041W] or UTR1 [YJR049C] or POS5 [YPL188W] | -
nicotinamidase | H2O + nicotinamide -> ammonium + nicotinate | cytoplasm | - | PNC1 [YGL037C] | -
nicotinamide N-methyltransferase | nicotinamide + S-adenosyl-L-methionine -> 1-methylnicotinamide + S-adenosyl-L-homocysteine | cytoplasm | - | NNT1 [YLR285W] | -
nicotinamide-nucleotide adenylyltransferase | ATP + H+ + NMN -> diphosphate + NAD | cytoplasm | - | POF1 [YCL047C] or NMA1 [YLR328W] | -
nicotinamide-nucleotide adenylyltransferase | ATP + H+ + NMN -> diphosphate + NAD | cytoplasm | - | NMA2 [YGR010W] or NMA1 [YLR328W] | -
nicotinate-nucleotide diphosphorylase (carboxylating) | 2 H+ + PRPP + quinolinate -> CO2 + diphosphate + nicotinic acid D-ribonucleotide | cytoplasm | - | BNA6 [YFR047C] | -
nicotinate-nucleotide adenylyltransferase | ATP + H+ + nicotinic acid D-ribonucleotide -> deamido-NAD(+) + diphosphate | cytoplasm | - | NMA2 [YGR010W] or NMA1 [YLR328W] | -
NAD synthase | ATP + deamido-NAD(+) + H2O + L-glutamine -> AMP + diphosphate + H+ + L-glutamate + NAD | cytoplasm | - | QNS1 [YHR074W] | -
nicotinate-nucleotide diphosphorylase (carboxylating) | 2 H+ + PRPP + quinolinate -> CO2 + diphosphate + nicotinic acid D-ribonucleotide | cytoplasm | - | BNA6 [YFR047C] | -

Genes: PHM8, SDT1, YEF1, UTR1, POS5, QNS1, PNC1, NNT1, POF1, NMA1, NMA2, BNA6

Subsystem: Nicotinate and nicotinamide metabolism